carveme_com (YunliEricHsieh/IMIC): Transport (part 10 of 31)
Organism: an organism or community that the file does not name
6352 reactions and 5093 genes.
The model file names no subsystems; reactions are grouped by the subsystem or pathway that their identifiers have in BiGG, VMH, KEGG or MetaCyc, so a group may be only a fragment of its pathway.

1831. MNXR188086_e12
   MNXM1101175 [extracellular space] + H2O [cytosol_12] + MNXM3 [cytosol_12] -> MNXM1 [cytosol_12] + MNXM9 [cytosol_12] + MNXM40333 [cytosol_12] + MNXM1101175 [cytosol_12]

1832. MNXR191006_e12
   H+ [extracellular space] + MNXM314 [extracellular space] + MNXM3 [cytosol_12] + MNXM727276 [cytosol_12] -> MNXM1 [cytosol_12] + MNXM11 [cytosol_12] + MNXM728294 [cytosol_12] + MNXM1104283 [cytosol_12]
   Genes: none (spontaneous)

1833. MNXR99149_e12
   H+ [extracellular space] + Tetradecenoate (n-C14:1) [extracellular space] + MNXM3 [cytosol_12] + MNXM727276 [cytosol_12] -> MNXM1 [cytosol_12] + MNXM11 [cytosol_12] + MNXM728294 [cytosol_12] + MNXM2290 [cytosol_12]
   Genes: HLV32_RS03775 and HLV32_RS09595

1834. MNXR191010_e12
   H+ [extracellular space] + MNXM108 [extracellular space] + MNXM3 [cytosol_12] + MNXM727276 [cytosol_12] -> MNXM1 [cytosol_12] + MNXM11 [cytosol_12] + MNXM728294 [cytosol_12] + MNXM1106160 [cytosol_12]
   Genes: HLV32_RS04475

1835. MNXR191014_e12
   H+ [extracellular space] + Hexadecenoate (n-C16:1) [extracellular space] + MNXM3 [cytosol_12] + MNXM727276 [cytosol_12] -> MNXM1 [cytosol_12] + MNXM11 [cytosol_12] + MNXM728294 [cytosol_12] + MNXM1106135 [cytosol_12]

1836. MNXR191018_e12
   H+ [extracellular space] + MNXM236 [extracellular space] + MNXM3 [cytosol_12] + MNXM727276 [cytosol_12] -> MNXM1 [cytosol_12] + MNXM11 [cytosol_12] + MNXM728294 [cytosol_12] + MNXM1104352 [cytosol_12]
   Genes: none (spontaneous)

1837. MNXR191426_e12
   Fe(III)dicitrate [extracellular space] + H2O [cytosol_12] + MNXM3 [cytosol_12] -> MNXM1 [cytosol_12] + MNXM9 [cytosol_12] + MNXM40333 [cytosol_12] + MNXM1107801 [cytosol_12]
   Genes: HLV32_RS06865 or (HLV32_RS02295 and HLV32_RS08770) or (HLV32_RS03605 and HLV32_RS03610) or (HLV32_RS02115 and HLV32_RS05365 and HLV32_RS09475) or (HLV32_RS07010 and HLV32_RS07015 and HLV32_RS07020 and HLV32_RS07025)

1838. MNXR99508_e12
   Fe(III)dicitrate [extracellular space] + H2O [cytosol_12] + MNXM3 [cytosol_12] -> MNXM1 [cytosol_12] + MNXM9 [cytosol_12] + MNXM40333 [cytosol_12] + 2 MNXM1107753 [cytosol_12] + MNXM726712 [cytosol_12]
   Genes: HLV32_RS07105

1839. MNXR99525_e12
   Iron (Fe3+) [extracellular space] + H2O [cytosol_12] + MNXM3 [cytosol_12] -> MNXM1 [cytosol_12] + MNXM9 [cytosol_12] + MNXM40333 [cytosol_12] + MNXM726712 [cytosol_12]

1840. MNXR153695_e12
   Sn-Glycero-3-phosphoethanolamine [extracellular space] + H2O [cytosol_12] + MNXM3 [cytosol_12] -> MNXM1 [cytosol_12] + MNXM9 [cytosol_12] + MNXM40333 [cytosol_12] + MNXM1106082 [cytosol_12]
   Genes: HLV32_RS05125

1841. MNXR99885_e12
   MNXM1106891 [extracellular space] + H2O [cytosol_12] + MNXM3 [cytosol_12] -> MNXM1 [cytosol_12] + MNXM9 [cytosol_12] + MNXM40333 [cytosol_12] + MNXM1106891 [cytosol_12]
   Genes: HLV32_RS08215

1842. MNXR95498_e6
   MNXM1692 [extracellular space] + H2O [cytosol_6] + MNXM3 [cytosol_6] -> MNXM1 [cytosol_6] + MNXM40333 [cytosol_6] + MNXM9 [cytosol_6] + MNXM1692 [cytosol_6]
   Genes: HLX48_RS03485

1843. MNXR190642_e6
   D-Alanyl-D-alanine [extracellular space] + H2O [cytosol_6] + MNXM3 [cytosol_6] -> MNXM1 [cytosol_6] + MNXM40333 [cytosol_6] + MNXM9 [cytosol_6] + MNXM1104679 [cytosol_6]
   Genes: HLX48_RS04965 or HLX48_RS04970

1844. MNXR154531_e6
   Ala-Gln [extracellular space] + H2O [cytosol_6] + MNXM3 [cytosol_6] -> MNXM1 [cytosol_6] + MNXM40333 [cytosol_6] + MNXM9 [cytosol_6] + MNXM1092537 [cytosol_6]
   Genes: HLX48_RS07500 and HLX48_RS07505 and HLX48_RS07515

1845. MNXR174968_e6
   L-alanine-L-glutamate [extracellular space] + H2O [cytosol_6] + MNXM3 [cytosol_6] -> MNXM1 [cytosol_6] + MNXM40333 [cytosol_6] + MNXM9 [cytosol_6] + MNXM4026 [cytosol_6]
   Genes: HLX48_RS09935

1846. MNXR154534_e6
   L-alanylglycine [extracellular space] + H2O [cytosol_6] + MNXM3 [cytosol_6] -> MNXM1 [cytosol_6] + MNXM40333 [cytosol_6] + MNXM9 [cytosol_6] + MNXM1092540 [cytosol_6]
   Genes: HLX48_RS07500 and HLX48_RS07505 and HLX48_RS07515

1847. MNXR154537_e6
   L alaninylhistidine [extracellular space] + H2O [cytosol_6] + MNXM3 [cytosol_6] -> MNXM1 [cytosol_6] + MNXM40333 [cytosol_6] + MNXM9 [cytosol_6] + MNXM1092541 [cytosol_6]
   Genes: HLX48_RS09935

1848. MNXR154539_e6
   Ala-His [extracellular space] + H2O [cytosol_6] + MNXM3 [cytosol_6] -> MNXM1 [cytosol_6] + MNXM40333 [cytosol_6] + MNXM9 [cytosol_6] + MNXM1092538 [cytosol_6]
   Genes: HLX48_RS07500 and HLX48_RS07505 and HLX48_RS07515

1849. MNXR154540_e6
   L alaninylleucine [extracellular space] + H2O [cytosol_6] + MNXM3 [cytosol_6] -> MNXM1 [cytosol_6] + MNXM40333 [cytosol_6] + MNXM9 [cytosol_6] + MNXM1092542 [cytosol_6]
   Genes: HLX48_RS09935

1850. MNXR154541_e6
   Ala-Leu [extracellular space] + H2O [cytosol_6] + MNXM3 [cytosol_6] -> MNXM1 [cytosol_6] + MNXM40333 [cytosol_6] + MNXM9 [cytosol_6] + MNXM1092539 [cytosol_6]
   Genes: HLX48_RS04015 or HLX48_RS09485

1851. MNXR154545_e6
   L alaninylthreonine [extracellular space] + H2O [cytosol_6] + MNXM3 [cytosol_6] -> MNXM1 [cytosol_6] + MNXM40333 [cytosol_6] + MNXM9 [cytosol_6] + MNXM1092543 [cytosol_6]
   Genes: HLX48_RS09935

1852. MNXR154547_e6
   Ala-L-Thr-L [extracellular space] + H2O [cytosol_6] + MNXM3 [cytosol_6] -> MNXM1 [cytosol_6] + MNXM40333 [cytosol_6] + MNXM9 [cytosol_6] + MNXM1092536 [cytosol_6]
   Genes: HLX48_RS07500 and HLX48_RS07505 and HLX48_RS07515

1853. MNXR154548_e6
   L alaninyltryptophan [extracellular space] + H2O [cytosol_6] + MNXM3 [cytosol_6] -> MNXM1 [cytosol_6] + MNXM40333 [cytosol_6] + MNXM9 [cytosol_6] + MNXM1092544 [cytosol_6]
   Genes: HLX48_RS02595 or HLX48_RS05260 or HLX48_RS06195 or (HLX48_RS03775 and HLX48_RS03790 and HLX48_RS07685 and HLX48_RS12790)

1854. MNXR96065_e6
   L-Asparagine [extracellular space] + H2O [cytosol_6] + MNXM3 [cytosol_6] -> MNXM1 [cytosol_6] + MNXM40333 [cytosol_6] + MNXM9 [cytosol_6] + MNXM1107821 [cytosol_6]
   Genes: HLX48_RS08340

1855. MNXR155042_e6
   L-Carnosine [extracellular space] + H2O [cytosol_6] + MNXM3 [cytosol_6] -> MNXM1 [cytosol_6] + MNXM40333 [cytosol_6] + MNXM9 [cytosol_6] + MNXM726951 [cytosol_6]
   Genes: HLX48_RS03580 or HLX48_RS09515

1856. MNXR96656_e6
   Cys Gly [extracellular space] + H2O [cytosol_6] + MNXM3 [cytosol_6] -> MNXM1 [cytosol_6] + MNXM40333 [cytosol_6] + MNXM9 [cytosol_6] + MNXM683 [cytosol_6]
   Genes: HLX48_RS10540

1857. MNXR96905_e6
   L-Carnitine [extracellular space] + H2O [cytosol_6] + MNXM3 [cytosol_6] -> MNXM1 [cytosol_6] + MNXM40333 [cytosol_6] + MNXM9 [cytosol_6] + MNXM1105737 [cytosol_6]
   Genes: HLX48_RS05830

1858. MNXR155669_e6
   D-Alanine [extracellular space] + H2O [cytosol_6] + MNXM3 [cytosol_6] -> MNXM1 [cytosol_6] + MNXM40333 [cytosol_6] + MNXM9 [cytosol_6] + MNXM1105731 [cytosol_6]
   Genes: HLX48_RS09845 or HLX48_RS14795

1859. MNXR97146_e6
   MNXM529 [extracellular space] + H2O [cytosol_6] + MNXM3 [cytosol_6] -> MNXM1 [cytosol_6] + MNXM40333 [cytosol_6] + MNXM9 [cytosol_6] + MNXM529 [cytosol_6]
   Genes: HLX48_RS13230

1860. MNXR97467_e6
   Ala L asp L [extracellular space] + H2O [cytosol_6] + MNXM3 [cytosol_6] -> MNXM1 [cytosol_6] + MNXM40333 [cytosol_6] + MNXM9 [cytosol_6] + MNXM40494 [cytosol_6]
   Genes: HLX48_RS07510 or HLX48_RS09935

1861. MNXR97468_e6
   Gly glu L C7H11N2O5 [extracellular space] + H2O [cytosol_6] + MNXM3 [cytosol_6] -> MNXM1 [cytosol_6] + MNXM40333 [cytosol_6] + MNXM9 [cytosol_6] + MNXM8667 [cytosol_6]
   Genes: HLX48_RS07510 or HLX48_RS09935

1862. MNXR97470_e6
   Met L ala L C8H16N2O3S [extracellular space] + H2O [cytosol_6] + MNXM3 [cytosol_6] -> MNXM1 [cytosol_6] + MNXM40333 [cytosol_6] + MNXM9 [cytosol_6] + MNXM8868 [cytosol_6]
   Genes: HLX48_RS07510 or HLX48_RS09935

1863. MNXR152138_e6
   Gly asp L C6H9N2O5 [extracellular space] + H2O [cytosol_6] + MNXM3 [cytosol_6] -> MNXM1 [cytosol_6] + MNXM40333 [cytosol_6] + MNXM9 [cytosol_6] + MNXM731368 [cytosol_6]
   Genes: HLX48_RS07510 or HLX48_RS09935

1864. MNXR97472_e6
   Gly pro L C7H12N2O3 [extracellular space] + H2O [cytosol_6] + MNXM3 [cytosol_6] -> MNXM1 [cytosol_6] + MNXM40333 [cytosol_6] + MNXM9 [cytosol_6] + MNXM8670 [cytosol_6]
   Genes: HLX48_RS07510 or HLX48_RS09935

1865. MNXR97474_e6
   Ala L glu L C8H13N2O5 [extracellular space] + H2O [cytosol_6] + MNXM3 [cytosol_6] -> MNXM1 [cytosol_6] + MNXM40333 [cytosol_6] + MNXM9 [cytosol_6] + MNXM8263 [cytosol_6]
   Genes: HLX48_RS07510 or HLX48_RS09935

1866. MNXR97479_e6
   Gly asn L C6H11N3O4 [extracellular space] + H2O [cytosol_6] + MNXM3 [cytosol_6] -> MNXM1 [cytosol_6] + MNXM40333 [cytosol_6] + MNXM9 [cytosol_6] + MNXM8664 [cytosol_6]
   Genes: HLX48_RS14285

1867. MNXR155847_e6
   H2O [cytosol_6] + MNXM3 [cytosol_6] + MNXM464 [extracellular space] -> MNXM1 [cytosol_6] + MNXM40333 [cytosol_6] + MNXM9 [cytosol_6] + MNXM464 [cytosol_6]
   Genes: HLX48_RS03165 or HLX48_RS10615

1868. MNXR153396_e6
   Deoxyribose [extracellular space] + H2O [cytosol_6] + MNXM3 [cytosol_6] -> MNXM1 [cytosol_6] + MNXM40333 [cytosol_6] + MNXM9 [cytosol_6] + MNXM731178 [cytosol_6]

1869. MNXR188086_e6
   H2O [cytosol_6] + MNXM3 [cytosol_6] + MNXM1101175 [extracellular space] -> MNXM1 [cytosol_6] + MNXM40333 [cytosol_6] + MNXM9 [cytosol_6] + MNXM1101175 [cytosol_6]
   Genes: HLX48_RS10715

1870. MNXR190998_e6
   H+ [extracellular space] + MNXM1043 [extracellular space] + MNXM3 [cytosol_6] + MNXM727276 [cytosol_6] -> MNXM1 [cytosol_6] + MNXM11 [cytosol_6] + MNXM728294 [cytosol_6] + MNXM1092836 [cytosol_6]
   Genes: HLX48_RS00875 or HLX48_RS00945

1871. MNXR191002_e6
   H+ [extracellular space] + Dodecanoate (n-C12:0) [extracellular space] + MNXM3 [cytosol_6] + MNXM727276 [cytosol_6] -> MNXM1 [cytosol_6] + MNXM11 [cytosol_6] + MNXM728294 [cytosol_6] + MNXM1104435 [cytosol_6]
   Genes: HLX48_RS00875 or HLX48_RS05570

1872. MNXR191006_e6
   H+ [extracellular space] + MNXM314 [extracellular space] + MNXM3 [cytosol_6] + MNXM727276 [cytosol_6] -> MNXM1 [cytosol_6] + MNXM11 [cytosol_6] + MNXM728294 [cytosol_6] + MNXM1104283 [cytosol_6]
   Genes: HLX48_RS00875

1873. MNXR146564_e6
   H+ [extracellular space] + MNXM736072 [extracellular space] + MNXM558 [cytosol_6] -> H2O [extracellular space] + MNXM1094294 [extracellular space] + MNXM2178 [cytosol_6]

1874. MNXR146560_e6
   H+ [extracellular space] + MNXM736072 [extracellular space] + MNXM223 [cytosol_6] -> H2O [extracellular space] + MNXM1094294 [extracellular space] + MNXM509 [cytosol_6]
   Genes: HLX48_RS11445 or (HLX48_RS12060 and HLX48_RS12055)

1875. MNXR104973_e6
   MNXM223 [cytosol_6] + MNXM1871 [extracellular space] -> Thiosulfate [extracellular space] + Sulfite [extracellular space] + 4 MNXM1 [cytosol_6] + MNXM509 [cytosol_6]
   Genes: HLX48_RS08715 and HLX48_RS08720 and HLX48_RS08725

1876. MNXR95498_e8
   H2O [cytosol_8] + MNXM3 [cytosol_8] + MNXM1692 [extracellular space] -> MNXM1 [cytosol_8] + MNXM9 [cytosol_8] + MNXM40333 [cytosol_8] + MNXM1692 [cytosol_8]
   Genes: HLX50_20240

1877. MNXR190642_e8
   D-Alanyl-D-alanine [extracellular space] + H2O [cytosol_8] + MNXM3 [cytosol_8] -> MNXM1 [cytosol_8] + MNXM9 [cytosol_8] + MNXM40333 [cytosol_8] + MNXM1104679 [cytosol_8]
   Genes: HLX50_01620 and HLX50_08500 and HLX50_08505

1878. MNXR154531_e8
   Ala-Gln [extracellular space] + H2O [cytosol_8] + MNXM3 [cytosol_8] -> MNXM1 [cytosol_8] + MNXM9 [cytosol_8] + MNXM40333 [cytosol_8] + MNXM1092537 [cytosol_8]
   Genes: HLX50_04460

1879. MNXR174968_e8
   L-alanine-L-glutamate [extracellular space] + H2O [cytosol_8] + MNXM3 [cytosol_8] -> MNXM1 [cytosol_8] + MNXM9 [cytosol_8] + MNXM40333 [cytosol_8] + MNXM4026 [cytosol_8]
   Genes: HLX50_00245 or HLX50_22215 or (HLX50_00245 and HLX50_22215)

1880. MNXR154534_e8
   L-alanylglycine [extracellular space] + H2O [cytosol_8] + MNXM3 [cytosol_8] -> MNXM1 [cytosol_8] + MNXM9 [cytosol_8] + MNXM40333 [cytosol_8] + MNXM1092540 [cytosol_8]
   Genes: HLX50_07105 or HLX50_19530

1881. MNXR154537_e8
   L alaninylhistidine [extracellular space] + H2O [cytosol_8] + MNXM3 [cytosol_8] -> MNXM1 [cytosol_8] + MNXM9 [cytosol_8] + MNXM40333 [cytosol_8] + MNXM1092541 [cytosol_8]
   Genes: HLX50_00245 or HLX50_22215 or (HLX50_00245 and HLX50_22215)

1882. MNXR154539_e8
   Ala-His [extracellular space] + H2O [cytosol_8] + MNXM3 [cytosol_8] -> MNXM1 [cytosol_8] + MNXM9 [cytosol_8] + MNXM40333 [cytosol_8] + MNXM1092538 [cytosol_8]
   Genes: HLX50_01620 and HLX50_08500 and HLX50_08505

1883. MNXR154540_e8
   L alaninylleucine [extracellular space] + H2O [cytosol_8] + MNXM3 [cytosol_8] -> MNXM1 [cytosol_8] + MNXM9 [cytosol_8] + MNXM40333 [cytosol_8] + MNXM1092542 [cytosol_8]
   Genes: HLX50_15625

1884. MNXR154541_e8
   Ala-Leu [extracellular space] + H2O [cytosol_8] + MNXM3 [cytosol_8] -> MNXM1 [cytosol_8] + MNXM9 [cytosol_8] + MNXM40333 [cytosol_8] + MNXM1092539 [cytosol_8]
   Genes: HLX50_01620 and HLX50_08500 and HLX50_08505

1885. MNXR154545_e8
   L alaninylthreonine [extracellular space] + H2O [cytosol_8] + MNXM3 [cytosol_8] -> MNXM1 [cytosol_8] + MNXM9 [cytosol_8] + MNXM40333 [cytosol_8] + MNXM1092543 [cytosol_8]
   Genes: HLX50_00235 or HLX50_16000

1886. MNXR154547_e8
   Ala-L-Thr-L [extracellular space] + H2O [cytosol_8] + MNXM3 [cytosol_8] -> MNXM1 [cytosol_8] + MNXM9 [cytosol_8] + MNXM40333 [cytosol_8] + MNXM1092536 [cytosol_8]
   Genes: HLX50_21315

1887. MNXR154548_e8
   L alaninyltryptophan [extracellular space] + H2O [cytosol_8] + MNXM3 [cytosol_8] -> MNXM1 [cytosol_8] + MNXM9 [cytosol_8] + MNXM40333 [cytosol_8] + MNXM1092544 [cytosol_8]
   Genes: HLX50_02020 or HLX50_12735 or HLX50_16770 or HLX50_21315

1888. MNXR96065_e8
   L-Asparagine [extracellular space] + H2O [cytosol_8] + MNXM3 [cytosol_8] -> MNXM1 [cytosol_8] + MNXM9 [cytosol_8] + MNXM40333 [cytosol_8] + MNXM1107821 [cytosol_8]
   Genes: HLX50_12625

1889. MNXR96587_e8
   H2O [cytosol_8] + MNXM3 [cytosol_8] + MNXM726888 [extracellular space] -> MNXM1 [cytosol_8] + MNXM9 [cytosol_8] + MNXM40333 [cytosol_8] + MNXM726888 [cytosol_8]
   Genes: HLX50_09770

1890. MNXR96760_e8_r
   MNXM726888 [cytosol_8] -> MNXM726888 [extracellular space]
   Genes: HLX50_04585 or HLX50_20690

1891. MNXR96760_e8
   MNXM726888 [extracellular space] -> MNXM726888 [cytosol_8]
   Genes: HLX50_11485

1892. MNXR96586_e11
   MNXM726888 [extracellular space] + MNXM73 [cytosol_11] -> MNXM23 [cytosol_11] + MNXM1107797 [cytosol_11]

1893. MNXR137110_e11
   H+ [extracellular space] + MNXM726888 [extracellular space] -> MNXM1 [cytosol_11] + MNXM726888 [cytosol_11]

1894. MNXR96760_e11_r
   MNXM726888 [cytosol_11] -> MNXM726888 [extracellular space]
   Genes: HRD57_09350

1895. MNXR96760_e11
   MNXM726888 [extracellular space] -> MNXM726888 [cytosol_11]

1896. MNXR96586_e12
   MNXM726888 [extracellular space] + MNXM73 [cytosol_12] -> MNXM23 [cytosol_12] + MNXM1107797 [cytosol_12]

1897. MNXR137110_e12
   H+ [extracellular space] + MNXM726888 [extracellular space] -> MNXM1 [cytosol_12] + MNXM726888 [cytosol_12]

1898. MNXR96586_e7
   MNXM726888 [extracellular space] + MNXM73 [cytosol_7] -> MNXM23 [cytosol_7] + MNXM1107797 [cytosol_7]
   Genes: HLX49_RS07190

1899. MNXR137110_e7
   H+ [extracellular space] + MNXM726888 [extracellular space] -> MNXM1 [cytosol_7] + MNXM726888 [cytosol_7]

1900. MNXR96586_e2
   MNXM726888 [extracellular space] + MNXM73 [cytosol_2] -> MNXM23 [cytosol_2] + MNXM1107797 [cytosol_2]
   Genes: (HLX44_RS01710 and HLX44_RS01705) or (HLX44_RS01710 and HLX44_RS11265)

1901. MNXR137110_e2
   H+ [extracellular space] + MNXM726888 [extracellular space] -> MNXM1 [cytosol_2] + MNXM726888 [cytosol_2]
   Genes: (HLX44_RS01840 and HLX44_RS20160 and HLX44_RS20165) or (HLX44_RS03770 and HLX44_RS20170 and HLX44_RS20180) or (HLX44_RS01840 and HLX44_RS20165 and HLX44_RS20170 and HLX44_RS20180)

1902. MNXR137110_e13
   H+ [extracellular space] + MNXM726888 [extracellular space] -> MNXM1 [cytosol_13] + MNXM726888 [cytosol_13]
   Genes: (HLV40_RS06690 and HLV40_RS06695) or (HLV40_RS06690 and HLV40_RS06695 and HLV40_RS06700 and HLV40_RS06705) or (HLV40_RS06690 and HLV40_RS06695 and HLV40_RS06705 and HLV40_RS06710)

1903. MNXR96760_e14
   MNXM726888 [extracellular space] -> MNXM726888 [cytosol_14]

1904. MNXR96760_e14_r
   MNXM726888 [cytosol_14] -> MNXM726888 [extracellular space]

1905. MNXR96760_e9
   MNXM726888 [extracellular space] -> MNXM726888 [cytosol_9]
   Genes: HLX52_01025 or HLX52_12560

1906. MNXR96760_e9_r
   MNXM726888 [cytosol_9] -> MNXM726888 [extracellular space]

1907. MNXR137110_e3
   H+ [extracellular space] + MNXM726888 [extracellular space] -> MNXM1 [cytosol_3] + MNXM726888 [cytosol_3]
   Genes: HLX45_05095

1908. MNXR96586_e1
   MNXM726888 [extracellular space] + MNXM73 [cytosol_1] -> MNXM23 [cytosol_1] + MNXM1107797 [cytosol_1]

1909. MNXR96656_e8
   Cys Gly [extracellular space] + H2O [cytosol_8] + MNXM3 [cytosol_8] -> MNXM1 [cytosol_8] + MNXM9 [cytosol_8] + MNXM40333 [cytosol_8] + MNXM683 [cytosol_8]
   Genes: HLX50_02960

1910. MNXR155313_e8
   H2O [cytosol_8] + MNXM3 [cytosol_8] + MNXM736341 [cytosol_8] -> MNXM1 [cytosol_8] + MNXM9 [cytosol_8] + MNXM40333 [cytosol_8] + MNXM736341 [extracellular space]
   Genes: HLX50_23420

1911. MNXR96808_e8
   MNXM736341 [extracellular space] -> MNXM736341 [cytosol_8]
   Genes: HLX50_09520 or HLX50_11955

1912. MNXR96808_e6
   MNXM736341 [extracellular space] -> MNXM736341 [cytosol_6]
   Genes: none (spontaneous)

1913. MNXR96808_e2
   MNXM736341 [extracellular space] -> MNXM736341 [cytosol_2]
   Genes: HLX44_RS19920

1914. MNXR155313_e2
   MNXM3 [cytosol_2] + H2O [cytosol_2] + MNXM736341 [cytosol_2] -> MNXM736341 [extracellular space] + MNXM40333 [cytosol_2] + MNXM9 [cytosol_2] + MNXM1 [cytosol_2]
   Genes: none (spontaneous)

1915. MNXR96808_e13
   MNXM736341 [extracellular space] -> MNXM736341 [cytosol_13]
   Genes: HLV40_RS01860

1916. MNXR96808_e14
   MNXM736341 [extracellular space] -> MNXM736341 [cytosol_14]
   Genes: none (spontaneous)

1917. MNXR96808_e9
   MNXM736341 [extracellular space] -> MNXM736341 [cytosol_9]
   Genes: HLX52_13840

1918. MNXR96905_e8
   L-Carnitine [extracellular space] + H2O [cytosol_8] + MNXM3 [cytosol_8] -> MNXM1 [cytosol_8] + MNXM9 [cytosol_8] + MNXM40333 [cytosol_8] + MNXM1105737 [cytosol_8]
   Genes: HLX50_09930 or HLX50_22870

1919. MNXR97467_e8
   Ala L asp L [extracellular space] + H2O [cytosol_8] + MNXM3 [cytosol_8] -> MNXM1 [cytosol_8] + MNXM9 [cytosol_8] + MNXM40333 [cytosol_8] + MNXM40494 [cytosol_8]
   Genes: HLX50_19915

1920. MNXR97468_e8
   Gly glu L C7H11N2O5 [extracellular space] + H2O [cytosol_8] + MNXM3 [cytosol_8] -> MNXM1 [cytosol_8] + MNXM9 [cytosol_8] + MNXM40333 [cytosol_8] + MNXM8667 [cytosol_8]
   Genes: HLX50_16305 or (HLX50_21215 and HLX50_21220) or (HLX50_21205 and HLX50_21210 and HLX50_21215 and HLX50_21220)

1921. MNXR97470_e8
   Met L ala L C8H16N2O3S [extracellular space] + H2O [cytosol_8] + MNXM3 [cytosol_8] -> MNXM1 [cytosol_8] + MNXM9 [cytosol_8] + MNXM40333 [cytosol_8] + MNXM8868 [cytosol_8]
   Genes: HLX50_10455

1922. MNXR152138_e8
   Gly asp L C6H9N2O5 [extracellular space] + H2O [cytosol_8] + MNXM3 [cytosol_8] -> MNXM1 [cytosol_8] + MNXM9 [cytosol_8] + MNXM40333 [cytosol_8] + MNXM731368 [cytosol_8]
   Genes: HLX50_21005

1923. MNXR97472_e8
   Gly pro L C7H12N2O3 [extracellular space] + H2O [cytosol_8] + MNXM3 [cytosol_8] -> MNXM1 [cytosol_8] + MNXM9 [cytosol_8] + MNXM40333 [cytosol_8] + MNXM8670 [cytosol_8]
   Genes: HLX50_16225

1924. MNXR97474_e8
   Ala L glu L C8H13N2O5 [extracellular space] + H2O [cytosol_8] + MNXM3 [cytosol_8] -> MNXM1 [cytosol_8] + MNXM9 [cytosol_8] + MNXM40333 [cytosol_8] + MNXM8263 [cytosol_8]
   Genes: HLX50_01025 or HLX50_10900

1925. MNXR97479_e8
   Gly asn L C6H11N3O4 [extracellular space] + H2O [cytosol_8] + MNXM3 [cytosol_8] -> MNXM1 [cytosol_8] + MNXM9 [cytosol_8] + MNXM40333 [cytosol_8] + MNXM8664 [cytosol_8]

1926. MNXR155840_e8
   H2O [cytosol_8] + MNXM3 [cytosol_8] + MNXM1104802 [extracellular space] -> MNXM1 [cytosol_8] + MNXM9 [cytosol_8] + MNXM40333 [cytosol_8] + MNXM1104802 [cytosol_8]
   Genes: HLX50_03030 or HLX50_09995 or HLX50_22465

1927. MNXR156004_e8
   D-Ornithine [extracellular space] + H2O [cytosol_8] + MNXM3 [cytosol_8] -> MNXM1 [cytosol_8] + MNXM9 [cytosol_8] + MNXM40333 [cytosol_8] + MNXM1148 [cytosol_8]
   Genes: HLX50_10080

1928. MNXR190998_e8
   H+ [extracellular space] + MNXM727276 [cytosol_8] + MNXM3 [cytosol_8] + MNXM1043 [extracellular space] -> MNXM1 [cytosol_8] + MNXM11 [cytosol_8] + MNXM728294 [cytosol_8] + MNXM1092836 [cytosol_8]
   Genes: HLX50_03260 or HLX50_05145 or HLX50_20295

1929. MNXR191002_e8
   H+ [extracellular space] + Dodecanoate (n-C12:0) [extracellular space] + MNXM727276 [cytosol_8] + MNXM3 [cytosol_8] -> MNXM1 [cytosol_8] + MNXM11 [cytosol_8] + MNXM728294 [cytosol_8] + MNXM1104435 [cytosol_8]
   Genes: HLX50_14990 or HLX50_20295

1930. MNXR191006_e8
   H+ [extracellular space] + MNXM727276 [cytosol_8] + MNXM3 [cytosol_8] + MNXM314 [extracellular space] -> MNXM1 [cytosol_8] + MNXM11 [cytosol_8] + MNXM728294 [cytosol_8] + MNXM1104283 [cytosol_8]
   Genes: HLX50_20295

1931. MNXR99149_e8
   H+ [extracellular space] + Tetradecenoate (n-C14:1) [extracellular space] + MNXM727276 [cytosol_8] + MNXM3 [cytosol_8] -> MNXM1 [cytosol_8] + MNXM11 [cytosol_8] + MNXM728294 [cytosol_8] + MNXM2290 [cytosol_8]
   Genes: HLX50_14990 or HLX50_20295

1932. MNXR191010_e8
   H+ [extracellular space] + MNXM727276 [cytosol_8] + MNXM3 [cytosol_8] + MNXM108 [extracellular space] -> MNXM1 [cytosol_8] + MNXM11 [cytosol_8] + MNXM728294 [cytosol_8] + MNXM1106160 [cytosol_8]
   Genes: HLX50_20295

1933. MNXR104973_e7
   MNXM1871 [extracellular space] + MNXM223 [cytosol_7] -> Thiosulfate [extracellular space] + Sulfite [extracellular space] + 4 MNXM1 [cytosol_7] + MNXM509 [cytosol_7]
   Genes: HLX49_RS03980

1934. MNXR190529_e7
   N-Acetyl-D-glucosamine [extracellular space] + MNXM73 [cytosol_7] -> MNXM23 [cytosol_7] + MNXM1105999 [cytosol_7]
   Genes: HLX49_RS16750

1935. MNXR190535_e7
   MNXM1105881 [extracellular space] + MNXM73 [cytosol_7] -> MNXM23 [cytosol_7] + MNXM1105998 [cytosol_7]
   Genes: HLX49_RS05980

1936. MNXR153015_e7
   Arbutin C12H16O7 [extracellular space] + MNXM73 [cytosol_7] -> MNXM23 [cytosol_7] + MNXM2806 [cytosol_7]
   Genes: HLX49_RS11100

1937. MNXR151648_e7
   MNXM727871 [extracellular space] + MNXM73 [cytosol_7] -> MNXM23 [cytosol_7] + MNXM733261 [cytosol_7]
   Genes: HLX49_RS00630 or HLX49_RS04090

1938. MNXR138170_e7
   MNXM722863 [extracellular space] + MNXM73 [cytosol_7] -> MNXM23 [cytosol_7] + MNXM726813 [cytosol_7]
   Genes: HLX49_RS09060

1939. MNXR190253_e7
   D-Fructose [extracellular space] + MNXM73 [cytosol_7] -> MNXM23 [cytosol_7] + MNXM1104787 [cytosol_7]
   Genes: HLX49_RS07280

1940. MNXR182405_e7
   D-Fructose [extracellular space] + MNXM73 [cytosol_7] -> MNXM23 [cytosol_7] + MNXM1107898 [cytosol_7]

1941. MNXR157477_e7
   MNXM1101253 [extracellular space] + MNXM73 [cytosol_7] -> MNXM23 [cytosol_7] + MNXM731750 [cytosol_7]
   Genes: HLX49_RS05765 or HLX49_RS08670

1942. MNXR100018_e7
   Galactitol [extracellular space] + MNXM73 [cytosol_7] -> MNXM23 [cytosol_7] + MNXM731248 [cytosol_7]
   Genes: HLX49_RS05230

1943. MNXR188093_e7
   D-Glucosamine [extracellular space] + MNXM73 [cytosol_7] -> MNXM23 [cytosol_7] + MNXM1104065 [cytosol_7]
   Genes: HLX49_RS08115 or HLX49_RS15485

1944. MNXR157749_e7
   MNXM1105027 [extracellular space] + MNXM73 [cytosol_7] -> MNXM23 [cytosol_7] + MNXM1105855 [cytosol_7]
   Genes: HLX49_RS15450

1945. MNXR188131_e7
   D-Glucose [extracellular space] + MNXM73 [cytosol_7] -> MNXM23 [cytosol_7] + MNXM1105858 [cytosol_7]
   Genes: HLX49_RS01340

1946. MNXR188359_e7
   Maltose [extracellular space] + MNXM73 [cytosol_7] -> MNXM23 [cytosol_7] + MNXM1104316 [cytosol_7]
   Genes: HLX49_RS16390

1947. MNXR145530_e7
   MNXM73 [cytosol_7] + MNXM730319 [extracellular space] -> MNXM23 [cytosol_7] + MNXM734566 [cytosol_7]
   Genes: HLX49_RS07030 or HLX49_RS09310

1948. MNXR145538_e7
   D-Mannose [extracellular space] + MNXM73 [cytosol_7] -> MNXM23 [cytosol_7] + MNXM1105857 [cytosol_7]
   Genes: HLX49_RS09745

1949. MNXR145659_e7
   D-Mannitol [extracellular space] + MNXM73 [cytosol_7] -> MNXM23 [cytosol_7] + MNXM90126 [cytosol_7]
   Genes: HLX49_RS06775

1950. MNXR104266_e7
   MNXM2561 [extracellular space] + MNXM73 [cytosol_7] -> MNXM23 [cytosol_7] + MNXM3356 [cytosol_7]

1951. MNXR192038_e7
   D-Sorbitol [extracellular space] + MNXM73 [cytosol_7] -> MNXM23 [cytosol_7] + MNXM1104463 [cytosol_7]
   Genes: HLX49_RS00225 or (HLX49_RS11205 and HLX49_RS11200) or (HLX49_RS11785 and HLX49_RS11780)

1952. MNXR146497_e7
   Sucrose [extracellular space] + MNXM73 [cytosol_7] -> MNXM23 [cytosol_7] + MNXM725918 [cytosol_7]
   Genes: HLX49_RS00925 or HLX49_RS06770 or HLX49_RS06775

1953. MNXR188930_e7
   Trehalose [extracellular space] + MNXM73 [cytosol_7] -> MNXM23 [cytosol_7] + MNXM448 [cytosol_7]
   Genes: HLX49_RS08270 or HLX49_RS12760

1954. MNXR190529_e1
   N-Acetyl-D-glucosamine [extracellular space] + MNXM73 [cytosol_1] -> MNXM23 [cytosol_1] + MNXM1105999 [cytosol_1]
   Genes: HLX43_06130

1955. MNXR190535_e1
   MNXM1105881 [extracellular space] + MNXM73 [cytosol_1] -> MNXM23 [cytosol_1] + MNXM1105998 [cytosol_1]
   Genes: HLX43_02310 or HLX43_02315

1956. MNXR153015_e1
   Arbutin C12H16O7 [extracellular space] + MNXM73 [cytosol_1] -> MNXM23 [cytosol_1] + MNXM2806 [cytosol_1]
   Genes: HLX43_00265 or HLX43_03370 or HLX43_03375 or HLX43_12765 or (HLX43_03370 and HLX43_07260 and HLX43_07265)

1957. MNXR190253_e1
   D-Fructose [extracellular space] + MNXM73 [cytosol_1] -> MNXM23 [cytosol_1] + MNXM1104787 [cytosol_1]
   Genes: HLX43_04370

1958. MNXR182405_e1
   D-Fructose [extracellular space] + MNXM73 [cytosol_1] -> MNXM23 [cytosol_1] + MNXM1107898 [cytosol_1]
   Genes: HLX43_05750 or HLX43_06160

1959. MNXR100018_e1
   Galactitol [extracellular space] + MNXM73 [cytosol_1] -> MNXM23 [cytosol_1] + MNXM731248 [cytosol_1]
   Genes: HLX43_00995

1960. MNXR188093_e1
   D-Glucosamine [extracellular space] + MNXM73 [cytosol_1] -> MNXM23 [cytosol_1] + MNXM1104065 [cytosol_1]
   Genes: HLX43_04005

1961. MNXR188131_e1
   D-Glucose [extracellular space] + MNXM73 [cytosol_1] -> MNXM23 [cytosol_1] + MNXM1105858 [cytosol_1]
   Genes: HLX43_15155

1962. MNXR188359_e1
   Maltose [extracellular space] + MNXM73 [cytosol_1] -> MNXM23 [cytosol_1] + MNXM1104316 [cytosol_1]
   Genes: HLX43_03700 or HLX43_14030

1963. MNXR145538_e1
   D-Mannose [extracellular space] + MNXM73 [cytosol_1] -> MNXM23 [cytosol_1] + MNXM1105857 [cytosol_1]
   Genes: HLX43_09175

1964. MNXR145659_e1
   D-Mannitol [extracellular space] + MNXM73 [cytosol_1] -> MNXM23 [cytosol_1] + MNXM90126 [cytosol_1]
   Genes: HLX43_02350 or HLX43_14345 or (HLX43_02350 and HLX43_14345)

1965. MNXR192038_e1
   D-Sorbitol [extracellular space] + MNXM73 [cytosol_1] -> MNXM23 [cytosol_1] + MNXM1104463 [cytosol_1]
   Genes: HLX43_01080 or (HLX43_04685 and HLX43_09540 and HLX43_13080 and HLX43_13085)

1966. MNXR146497_e1
   Sucrose [extracellular space] + MNXM73 [cytosol_1] -> MNXM23 [cytosol_1] + MNXM725918 [cytosol_1]
   Genes: HLX43_05950 or HLX43_07910

1967. MNXR188930_e1
   Trehalose [extracellular space] + MNXM73 [cytosol_1] -> MNXM23 [cytosol_1] + MNXM448 [cytosol_1]
   Genes: HLX43_08300 or HLX43_08305 or HLX43_08310 or (HLX43_08300 and HLX43_08305) or (HLX43_08300 and HLX43_08310) or (HLX43_08305 and HLX43_08310) or (HLX43_08300 and HLX43_08305 and HLX43_08310)

1968. export_MNXM107_3
   MNXM107 [cytosol_3] -> Nitrite [extracellular space]

1969. MNXR101992_e13_r
   MNXM732398 [cytosol_13] -> Nitrate [extracellular space]
   Genes: none (spontaneous)

1970. NO3abc (MNXR101991_e4)
   ATP [cytosol_4] + H2O [cytosol_4] + Nitrate [extracellular space] -> H+ [cytosol_4] + ADP [cytosol_4] + Nitrate [cytosol_4] + Phosphate [cytosol_4]
   Genes: HLX46_RS08215
   Note: SBOTerm: SBO:0000185

1971. Nitrate reductase (Ubiquinol-8) (periplasm) (MNXR145787_e4)
   2 H+ [cytosol_4] + Ubiquinol-8 [cytosol_4] + Nitrate [cytosol_4] -> Nitrite [cytosol_4] + Ubiquinone-8 [cytosol_4] + H2O [cytosol_4] + 2 H+ [extracellular space]
   Genes: HLX46_RS06615
   Note: SBOTerm: SBO:0000185

1972. Nitrate reductase (MNXR102059_e4)
   2 H+ [cytosol_4] + Menaquinol 7 [cytosol_4] + Nitrate [cytosol_4] -> Nitrite [cytosol_4] + Menaquinone 7 [cytosol_4] + H2O [cytosol_4] + 2 H+ [extracellular space]
   Note: SBOTerm: SBO:0000185

1973. MNXR101991_e8
   Nitrate [extracellular space] + H2O [cytosol_8] + MNXM3 [cytosol_8] -> MNXM1 [cytosol_8] + MNXM9 [cytosol_8] + MNXM40333 [cytosol_8] + MNXM732398 [cytosol_8]
   Genes: HLX50_10805 or HLX50_19130

1974. MNXR101993_e8
   H+ [extracellular space] + Nitrate [extracellular space] -> MNXM1 [cytosol_8] + MNXM732398 [cytosol_8]
   Genes: HLX50_10805

1975. MNXR101991_e10
   Nitrate [extracellular space] + H2O [cytosol_10] + MNXM3 [cytosol_10] -> MNXM1 [cytosol_10] + MNXM40333 [cytosol_10] + MNXM9 [cytosol_10] + MNXM732398 [cytosol_10]
   Genes: HLX51_11365

1976. MNXR101991_e6
   Nitrate [extracellular space] + H2O [cytosol_6] + MNXM3 [cytosol_6] -> MNXM1 [cytosol_6] + MNXM40333 [cytosol_6] + MNXM9 [cytosol_6] + MNXM732398 [cytosol_6]
   Genes: HLX48_RS12805

1977. MNXR101994_e6
   H+ [extracellular space] + MNXM732398 [cytosol_6] -> Nitrate [extracellular space] + MNXM1 [cytosol_6]
   Genes: HLX48_RS12810

1978. MNXR101993_e6
   H+ [extracellular space] + Nitrate [extracellular space] -> MNXM1 [cytosol_6] + MNXM732398 [cytosol_6]

1979. MNXR101991_e7
   Nitrate [extracellular space] + H2O [cytosol_7] + MNXM3 [cytosol_7] -> MNXM1 [cytosol_7] + MNXM9 [cytosol_7] + MNXM40333 [cytosol_7] + MNXM732398 [cytosol_7]

1980. MNXR101991_e2
   Nitrate [extracellular space] + MNXM3 [cytosol_2] + H2O [cytosol_2] -> MNXM40333 [cytosol_2] + MNXM9 [cytosol_2] + MNXM1 [cytosol_2] + MNXM732398 [cytosol_2]
   Genes: HLX44_RS11890 or HLX44_RS16340

1981. MNXR101993_e2
   H+ [extracellular space] + Nitrate [extracellular space] -> MNXM1 [cytosol_2] + MNXM732398 [cytosol_2]
   Genes: HLX44_RS11890 or HLX44_RS16340

1982. MNXR101991_e13
   Nitrate [extracellular space] + H2O [cytosol_13] + MNXM3 [cytosol_13] -> MNXM1 [cytosol_13] + MNXM40333 [cytosol_13] + MNXM9 [cytosol_13] + MNXM732398 [cytosol_13]
   Genes: HLV40_RS10365

1983. MNXR101992_e13
   Nitrate [extracellular space] -> MNXM732398 [cytosol_13]
   Genes: HLV40_RS10360

1984. MNXR101993_e13
   H+ [extracellular space] + Nitrate [extracellular space] -> MNXM1 [cytosol_13] + MNXM732398 [cytosol_13]
   Genes: HLV40_RS11865

1985. MNXR101993_e5
   H+ [extracellular space] + Nitrate [extracellular space] -> MNXM1 [cytosol_5] + MNXM732398 [cytosol_5]
   Genes: HLX47_RS10315

1986. MNXR101993_e14
   H+ [extracellular space] + Nitrate [extracellular space] -> MNXM1 [cytosol_14] + MNXM732398 [cytosol_14]
   Genes: HLV39_RS05750

1987. MNXR101991_e3
   Nitrate [extracellular space] + H2O [cytosol_3] + MNXM3 [cytosol_3] -> MNXM1 [cytosol_3] + MNXM9 [cytosol_3] + MNXM40333 [cytosol_3] + MNXM732398 [cytosol_3]
   Genes: HLX45_06600

1988. MNXR101991_e1
   Nitrate [extracellular space] + H2O [cytosol_1] + MNXM3 [cytosol_1] -> MNXM40333 [cytosol_1] + MNXM9 [cytosol_1] + MNXM1 [cytosol_1] + MNXM732398 [cytosol_1]
   Genes: HLX43_16080

1989. MNXR190529_e6
   N-Acetyl-D-glucosamine [extracellular space] + MNXM73 [cytosol_6] -> MNXM1105999 [cytosol_6] + MNXM23 [cytosol_6]
   Genes: HLX48_RS13955

1990. MNXR190535_e6
   MNXM1105881 [extracellular space] + MNXM73 [cytosol_6] -> MNXM23 [cytosol_6] + MNXM1105998 [cytosol_6]
   Genes: HLX48_RS07740 and HLX48_RS11695

1991. MNXR152777_e6
   MNXM732757 [extracellular space] + MNXM73 [cytosol_6] -> MNXM23 [cytosol_6] + MNXM729216 [cytosol_6]
   Genes: HLX48_RS04815

1992. MNXR153015_e6
   Arbutin C12H16O7 [extracellular space] + MNXM73 [cytosol_6] -> MNXM23 [cytosol_6] + MNXM2806 [cytosol_6]
   Genes: HLX48_RS14025

1993. MNXR138170_e6
   MNXM73 [cytosol_6] + MNXM722863 [extracellular space] -> MNXM23 [cytosol_6] + MNXM726813 [cytosol_6]

1994. MNXR190253_e6
   D-Fructose [extracellular space] + MNXM73 [cytosol_6] -> MNXM23 [cytosol_6] + MNXM1104787 [cytosol_6]
   Genes: HLX48_RS11705

1995. MNXR182405_e6
   D-Fructose [extracellular space] + MNXM73 [cytosol_6] -> MNXM23 [cytosol_6] + MNXM1107898 [cytosol_6]
   Genes: HLX48_RS12420

1996. MNXR157477_e6
   MNXM1101253 [extracellular space] + MNXM73 [cytosol_6] -> MNXM23 [cytosol_6] + MNXM731750 [cytosol_6]
   Genes: HLX48_RS00120 or HLX48_RS08335

1997. MNXR100018_e6
   Galactitol [extracellular space] + MNXM73 [cytosol_6] -> MNXM23 [cytosol_6] + MNXM731248 [cytosol_6]

1998. MNXR188093_e6
   D-Glucosamine [extracellular space] + MNXM73 [cytosol_6] -> MNXM23 [cytosol_6] + MNXM1104065 [cytosol_6]
   Genes: HLX48_RS06375 or HLX48_RS11380 or HLX48_RS12085

1999. MNXR188131_e6
   D-Glucose [extracellular space] + MNXM73 [cytosol_6] -> MNXM23 [cytosol_6] + MNXM1105858 [cytosol_6]
   Genes: HLX48_RS14445

2000. MNXR188359_e6
   Maltose [extracellular space] + MNXM73 [cytosol_6] -> MNXM23 [cytosol_6] + MNXM1104316 [cytosol_6]
   Genes: HLX48_RS01770

2001. MNXR145538_e6
   D-Mannose [extracellular space] + MNXM73 [cytosol_6] -> MNXM23 [cytosol_6] + MNXM1105857 [cytosol_6]
   Genes: HLX48_RS02195

2002. MNXR145659_e6
   D-Mannitol [extracellular space] + MNXM73 [cytosol_6] -> MNXM23 [cytosol_6] + MNXM90126 [cytosol_6]
   Genes: HLX48_RS08080 or HLX48_RS13405 or (HLX48_RS08075 and HLX48_RS08080) or (HLX48_RS02715 and HLX48_RS02720 and HLX48_RS02725 and HLX48_RS02730)

2003. MNXR192038_e6
   D-Sorbitol [extracellular space] + MNXM73 [cytosol_6] -> MNXM23 [cytosol_6] + MNXM1104463 [cytosol_6]

2004. MNXR146497_e6
   Sucrose [extracellular space] + MNXM73 [cytosol_6] -> MNXM23 [cytosol_6] + MNXM725918 [cytosol_6]
   Genes: HLX48_RS11400 or (HLX48_RS11295 and HLX48_RS11400)

2005. MNXR188930_e6
   Trehalose [extracellular space] + MNXM73 [cytosol_6] -> MNXM23 [cytosol_6] + MNXM448 [cytosol_6]
   Genes: HLX48_RS11830 or HLX48_RS11835

2006. MNXR190529_e12
   N-Acetyl-D-glucosamine [extracellular space] + MNXM73 [cytosol_12] -> MNXM23 [cytosol_12] + MNXM1105999 [cytosol_12]
   Genes: HLV32_RS06195

2007. MNXR153015_e12
   Arbutin C12H16O7 [extracellular space] + MNXM73 [cytosol_12] -> MNXM23 [cytosol_12] + MNXM2806 [cytosol_12]
   Genes: HLV32_RS00020 or HLV32_RS04235

2008. MNXR151648_e12
   MNXM727871 [extracellular space] + MNXM73 [cytosol_12] -> MNXM23 [cytosol_12] + MNXM733261 [cytosol_12]
   Genes: HLV32_RS00525

2009. MNXR190253_e12
   D-Fructose [extracellular space] + MNXM73 [cytosol_12] -> MNXM23 [cytosol_12] + MNXM1104787 [cytosol_12]

2010. MNXR182405_e12
   D-Fructose [extracellular space] + MNXM73 [cytosol_12] -> MNXM23 [cytosol_12] + MNXM1107898 [cytosol_12]
   Genes: HLV32_RS04560

2011. MNXR100018_e12
   Galactitol [extracellular space] + MNXM73 [cytosol_12] -> MNXM23 [cytosol_12] + MNXM731248 [cytosol_12]
   Genes: HLV32_RS01195 or HLV32_RS05350 or HLV32_RS07030

2012. MNXR188093_e12
   D-Glucosamine [extracellular space] + MNXM73 [cytosol_12] -> MNXM23 [cytosol_12] + MNXM1104065 [cytosol_12]
   Genes: HLV32_RS02740

2013. MNXR157749_e12
   MNXM1105027 [extracellular space] + MNXM73 [cytosol_12] -> MNXM23 [cytosol_12] + MNXM1105855 [cytosol_12]
   Genes: HLV32_RS10235 or (HLV32_RS08280 and HLV32_RS08285)

2014. MNXR188131_e12
   D-Glucose [extracellular space] + MNXM73 [cytosol_12] -> MNXM23 [cytosol_12] + MNXM1105858 [cytosol_12]
   Genes: HLV32_RS03725 and HLV32_RS06020

2015. MNXR188359_e12
   Maltose [extracellular space] + MNXM73 [cytosol_12] -> MNXM23 [cytosol_12] + MNXM1104316 [cytosol_12]
   Genes: HLV32_RS11210

2016. MNXR159541_e12
   MNXM734566 [extracellular space] + H2O [cytosol_12] + MNXM73 [cytosol_12] -> 3 MNXM1 [cytosol_12] + MNXM9 [cytosol_12] + MNXM23 [cytosol_12] + MNXM734566 [cytosol_12]

2017. MNXR145538_e12
   D-Mannose [extracellular space] + MNXM73 [cytosol_12] -> MNXM23 [cytosol_12] + MNXM1105857 [cytosol_12]
   Genes: HLV32_RS09230

2018. MNXR145659_e12
   D-Mannitol [extracellular space] + MNXM73 [cytosol_12] -> MNXM23 [cytosol_12] + MNXM90126 [cytosol_12]
   Genes: HLV32_RS05540

2019. MNXR104266_e12
   MNXM2561 [extracellular space] + MNXM73 [cytosol_12] -> MNXM23 [cytosol_12] + MNXM3356 [cytosol_12]
   Genes: HLV32_RS01565

2020. MNXR192038_e12
   D-Sorbitol [extracellular space] + MNXM73 [cytosol_12] -> MNXM23 [cytosol_12] + MNXM1104463 [cytosol_12]
   Genes: HLV32_RS11725

2021. MNXR146497_e12
   Sucrose [extracellular space] + MNXM73 [cytosol_12] -> MNXM23 [cytosol_12] + MNXM725918 [cytosol_12]

2022. MNXR162947_e12
   MNXM1094283 [extracellular space] + MNXM73 [cytosol_12] -> MNXM23 [cytosol_12] + MNXM731056 [cytosol_12]

2023. MNXR188930_e12
   Trehalose [extracellular space] + MNXM73 [cytosol_12] -> MNXM23 [cytosol_12] + MNXM448 [cytosol_12]

2024. MNXR102004_e2
   2 Nitric oxide [extracellular space] + MNXM223 [cytosol_2] -> H2O [extracellular space] + MNXM738430 [extracellular space] + MNXM509 [cytosol_2]
   Genes: HLX44_RS16725

2025. MNXR191809_e10
   L-alanine-D-glutamate-meso-2,6-diaminoheptanedioate [extracellular space] + H2O [cytosol_10] + MNXM3 [cytosol_10] -> MNXM1 [cytosol_10] + MNXM1107671 [cytosol_10] + MNXM40333 [cytosol_10] + MNXM9 [cytosol_10]
   Genes: HLX51_07650 or HLX51_08970

2026. MNXR95050_e10
   L-alanine-D-glutamate-meso-2,6-diaminoheptanedioate-D-alanine [extracellular space] + H2O [cytosol_10] + MNXM3 [cytosol_10] -> MNXM1 [cytosol_10] + MNXM40333 [cytosol_10] + MNXM9 [cytosol_10] + MNXM59271 [cytosol_10]
   Genes: HLX51_05770